Path2Models BMID000000140452: Pantothenate and CoA biosynthesis
Organism: Salmonella agona (strain SL483)
21 reactions and 44 genes.
The model assigns no subsystems; reactions are grouped by the KEGG pathway of their KEGG reaction, so a group may be only a fragment of its pathway. Arrows are two-way because the pipeline did not curate directions.

1. pyruvate:pyruvate acetaldehydetransferase (decarboxylating) (MNXR392_i), EC 2.2.1.6, 4.1.3.18
   H(+) + 2 pyruvate ⇌ CO(2) + 2-acetyllactate  (intracellular)
   Genes: SeAg_B0132 or SeAg_B0133 or SeAg_B4021 or SeAg_B4022 or SeAg_B4126 or SeAg_B4127 or MetaCyc_GH9O_146_MONOMER or MetaCyc_GH9O_147_MONOMER or MetaCyc_GH9O_4707_MONOMER or MetaCyc_GH9O_4708_MONOMER or MetaCyc_GH9O_4836_MONOMER or MetaCyc_GH9O_4837_MONOMER

2. 2,3-Dihydroxy-3-methylbutanoate:NADP+ oxidoreductase (isomerizing) (MNXR3145_i), EC 1.1.1.86
   H(+) + 2-acetyllactate + NADPH ⇌ NADP(+) + 2,3-dihydroxy-3-methylbutanoate  (intracellular)
   Genes: SeAg_B4134 or MetaCyc_GH9O_4844_MONOMER

3. 2,3-Dihydroxy-3-methylbutanoate hydro-lyase (MNXR1535_i), EC 4.2.1.9
   2,3-dihydroxy-3-methylbutanoate ⇌ H2O + 3-methyl-2-oxobutanoate  (intracellular)
   Genes: SeAg_B3732 or SeAg_B4129 or MetaCyc_GH9O_4839_MONOMER

4. L-Valine:2-oxoglutarate aminotransferase (MNXR32586_i), EC 2.6.1.42, 2.6.1.6
   3-methyl-2-oxobutanoate + L-glutamate ⇌ L-valine zwitterion + 2-oxoglutarate  (intracellular)
   Genes: SeAg_B4128 or SeAg_B2471 or SeAg_B3879 or MetaCyc_GH9O_4838_MONOMER

5. 5,10-Methylenetetrahydrofolate:3-methyl-2-oxobutanoate hydroxymethyltransferase (MNXR3626_i), EC 2.1.2.11
   (6R)-5,10-methylenetetrahydrofolate + H2O + 3-methyl-2-oxobutanoate ⇌ (6S)-5,6,7,8-tetrahydrofolate + 2-dehydropantoate  (intracellular)
   Genes: SeAg_B0216 or MetaCyc_GH9O_224_MONOMER

6. (R)-Pantoate:NADP+ 2-oxidoreductase (MNXR1788_i), EC 1.1.1.169
   H(+) + NADPH + 2-dehydropantoate ⇌ NADP(+) + (R)-pantoate  (intracellular)
   Genes: SeAg_B0473 or SeAg_B2735 or MetaCyc_GH9O_351_MONOMER

7. (R)-Pantoate:beta-alanine ligase (AMP-forming) (MNXR4088_i), EC 6.3.2.1
   H(+) + diphosphate(3-) + AMP + (R)-pantothenate ⇌ beta-alanine zwitterion + ATP + (R)-pantoate  (intracellular)
   Genes: SeAg_B0215 or MetaCyc_GH9O_222_MONOMER

8. L-aspartate 1-carboxy-lyase (beta-alanine-forming) (MNXR855_i), EC 4.1.1.11, 4.1.1.15
   H(+) + L-aspartate(1-) ⇌ CO(2) + beta-alanine zwitterion  (intracellular)
   Genes: SeAg_B0214 or MetaCyc_GH9O_221_MONOMER

9. Pantothenate amidohydrolase (MNXR6078_i), EC 3.5.1.22
   H2O + (R)-pantothenate ⇌ beta-alanine zwitterion + (R)-pantoate  (intracellular)
   Genes: SeAg_B0215

10. (R)-4-phosphopantoate:beta-alanine ligase (AMP-forming) (MNXR9115_i), EC 6.3.2.36
   H(+) + diphosphate(3-) + AMP + (R)-4'-phosphopantothenate ⇌ beta-alanine zwitterion + (R)-4-phosphonatopantoate + ATP  (intracellular)
   Genes: MetaCyc_GH9O_4618_MONOMER

11. N-[(R)-4'-Phosphopantothenoyl]-L-cysteine carboxy-lyase (MNXR4382_i), EC 4.1.1.36
   H(+) + N-[(R)-4-phosphonatopantothenoyl]-L-cysteinate ⇌ CO(2) + D-pantetheine 4'-phosphate  (intracellular)
   Genes: MetaCyc_GH9O_4618_MONOMER

12. [Acyl-carrier-protein] 4'-pantetheine-phosphohydrolase (MNXR35616_i), EC 3.1.4.14
   H2O + holo-[acyl-carrier protein] ⇌ apo-[acyl-carrier protein] + D-pantetheine 4'-phosphate  (intracellular)
   Genes: SeAg_B0442 or MetaCyc_GH9O_3177_MONOMER

13. CoA:apo-[acyl-carrier-protein] pantetheinephosphotransferase (MNXR35618_i), EC 2.7.8.-, 2.7.8.7
   CoA + apo-[acyl-carrier protein] ⇌ adenosine 3',5'-bisphosphate + holo-[acyl-carrier protein]  (intracellular)
   Genes: SeAg_B2739 or SeAg_B3785 or MetaCyc_GH9O_347_MONOMER or MetaCyc_GH9O_4438_MONOMER

14. ATP:pantothenate 4'-phosphotransferase (MNXR5843_i), EC 2.7.1.33, 2.7.1.34
   H(+) + D-pantetheine 4'-phosphate + ADP ⇌ pantetheine + ATP  (intracellular)
   Genes: SeAg_B4382

15. ATP:pantetheine-4'-phosphate adenylyltransferase (MNXR4514_i), EC 2.7.7.3
   H(+) + ATP + D-pantetheine 4'-phosphate ⇌ diphosphate(3-) + 3'-dephospho-CoA(2-)  (intracellular)
   Genes: SeAg_B3942 or MetaCyc_GH9O_4613_MONOMER

16. ATP:dephospho-CoA 3'-phosphotransferase (MNXR1772_i), EC 2.7.1.24
   H(+) + CoA + ADP ⇌ ATP + 3'-dephospho-CoA(2-)  (intracellular)
   Genes: SeAg_B0160 or MetaCyc_GH9O_174_MONOMER

17. Dephospho-CoA nucleotidohydrolase (MNXR1773_i), EC 3.6.1.9
   H2O + 3'-dephospho-CoA(2-) ⇌ 2 H(+) + AMP + D-pantetheine 4'-phosphate  (intracellular)
   Genes: SeAg_B3942

18. (R)-4'-Phosphopantothenate:L-cysteine ligase (MNXR4400_i), EC 6.3.2.5
   (R)-4'-phosphopantothenate + L-cysteine zwitterion + CTP(3-) ⇌ H(+) + diphosphate(3-) + CMP + N-[(R)-4-phosphonatopantothenoyl]-L-cysteinate  (intracellular)
   Genes: MetaCyc_GH9O_4618_MONOMER

19. ATP:pantothenate 4'-phosphotransferase (MNXR15661_i), EC 2.7.1.33
   H(+) + N-[(R)-4-phosphonatopantothenoyl]-L-cysteinate + ADP ⇌ ATP + N-[(R)-pantothenoyl]-L-cysteinate  (intracellular)
   Genes: SeAg_B4382

20. ATP:pantothenate 4'-phosphotransferase (MNXR4362_i), EC 2.7.1.33
   H(+) + (R)-4'-phosphopantothenate + ADP ⇌ ATP + (R)-pantothenate  (intracellular)
   Genes: SeAg_B4382 or MetaCyc_GH9O_5116_MONOMER

21. 5,6-Dihydrouracil:NAD+ oxidoreductase (MNXR5810_i), EC 1.3.1.1
   H(+) + NADH(2-) + uracil ⇌ 5,6-dihydrouracil + NAD(+)  (intracellular)
   Genes: MetaCyc_GH9O_827_MONOMER

Genes: SeAg_B4128, SeAg_B2471, SeAg_B3879, MetaCyc_GH9O_4838_MONOMER, SeAg_B3732, SeAg_B4129, MetaCyc_GH9O_4839_MONOMER, SeAg_B0132, SeAg_B0133, SeAg_B4021, SeAg_B4022, SeAg_B4126, SeAg_B4127, MetaCyc_GH9O_146_MONOMER, MetaCyc_GH9O_147_MONOMER, MetaCyc_GH9O_4707_MONOMER, MetaCyc_GH9O_4708_MONOMER, MetaCyc_GH9O_4836_MONOMER, MetaCyc_GH9O_4837_MONOMER, SeAg_B0215, MetaCyc_GH9O_222_MONOMER, SeAg_B0214, MetaCyc_GH9O_221_MONOMER, SeAg_B0160, MetaCyc_GH9O_174_MONOMER, SeAg_B2739, SeAg_B3785, MetaCyc_GH9O_347_MONOMER, MetaCyc_GH9O_4438_MONOMER, SeAg_B0442, MetaCyc_GH9O_3177_MONOMER, SeAg_B4382, MetaCyc_GH9O_5116_MONOMER, SeAg_B0473, SeAg_B2735, MetaCyc_GH9O_351_MONOMER, SeAg_B0216, MetaCyc_GH9O_224_MONOMER, SeAg_B4134, MetaCyc_GH9O_4844_MONOMER, SeAg_B3942, MetaCyc_GH9O_4613_MONOMER, MetaCyc_GH9O_827_MONOMER, MetaCyc_GH9O_4618_MONOMER